Glycerophospholipid metabolism in Selenomonas ruminantium AC2024
Subsystem of AGORA 1.03 Selenomonas ruminantium AC2024, a genome-scale metabolic model of Selenomonas ruminantium AC2024. It holds 102 reactions and 16 genes.

reaction | equation | compartment | EC | gene rule | PMID
S-adenosylhomocysteine nucleosidase | S-Adenosyl-L-homocysteine + H2O → Adenine + S-Ribosyl-L-homocysteine | cytosol | 3.2.2.9 | - | -
14-methyl-hexa-decanoyl-ACP[acyl-carrier-protein] transferase | 14-methyl-hexa-decanoyl-ACP + CoA ⇌ acyl carrier protein + fa12coa,Anteiso-C17:0 CoA Anteisoheptadecanoyl-CoA | cytosol | - | g.242786.CDS.2391 | -
2-methylbutanoyl-CoA[acyl-carrier-protein] transferase | 2-methylbutanoyl-CoA(4-) + acyl carrier protein ⇌ 2-methylbutanoyl-ACP,2-methylbutyryl-ACP + CoA | cytosol | - | g.242786.CDS.2391 | -
12-methyl-tetra-decanoyl-ACP[acyl-carrier-protein] transferase | 12-methyl-tetra-decanoyl-ACP + CoA ⇌ acyl carrier protein + fa4coa,Anteiso-C15:0 CoA Anteisopentadecanoyl-CoA | cytosol | - | g.242786.CDS.2391 | -
2-methylpropionyl-CoA[acyl-carrier-protein] transferase | acyl carrier protein + isobutyryl-CoA(4-) ⇌ 2-methylpropionyl-ACP,isobutyryl-ACP + CoA | cytosol | - | g.242786.CDS.2391 | -
14-methyl-pentadecanoyl-ACP[acyl-carrier-protein] transferase | 14-methyl-pentadecanoyl-ACP + CoA ⇌ acyl carrier protein + fa6coa,Iso-C16:0 CoA Isohexadecanoyl-CoA | cytosol | - | g.242786.CDS.2391 | -
15-methyl-hexa-decanoyl-ACP[acyl-carrier-protein] transferase | 15-methyl-hexa-decanoyl-ACP + CoA ⇌ acyl carrier protein + fa11coa, Iso-C17:0 CoA Isoheptadecanoyl-CoA | cytosol | - | g.242786.CDS.2391 | -
13-methyl-tetra-decanoyl-ACP[acyl-carrier-protein] transferase | 13-methyl-tetra-decanoyl-ACP + CoA ⇌ acyl carrier protein + fa3coa,Iso-C15:0 CoA Isopentadecanoyl-CoA | cytosol | - | g.242786.CDS.2391 | -
12-methyl-tridecanoyl-ACP[acyl-carrier-protein] transferase | 12-methyl-tridecanoyl-ACP + CoA ⇌ acyl carrier protein + fa1coa,Iso-C14:0 CoA Isotetradecanoyl-CoA | cytosol | - | g.242786.CDS.2391 | -
3-methylbutanoyl-CoA[acyl-carrier-protein] transferase | acyl carrier protein + Isovaleryl-CoA ⇌ 3-methylbutanoyl-ACP,isovaleryl-ACP + CoA | cytosol | - | g.242786.CDS.2391 | -
hexadecanoyl-ACP[acyl-carrier-protein] transferase | CoA + Palmitoyl-ACP (n-C16:0ACP) ⇌ acyl carrier protein + Palmitoyl-CoA (n-C16:0CoA) | cytosol | - | g.242786.CDS.2391 | -
stearyl-ACP[acyl-carrier-protein] transferase | CoA + Octadecanoyl-ACP (n-C18:0ACP) ⇌ acyl carrier protein + Stearoyl-CoA (n-C18:0CoA) | cytosol | - | g.242786.CDS.2391 | -
tetradecanoyl-ACP[acyl-carrier-protein] transferase | CoA + Myristoyl-ACP (n-C14:0ACP) ⇌ acyl carrier protein + Tetradecanoyl-CoA (n-C14:0CoA) | cytosol | - | g.242786.CDS.2391 | -
myristoyl-1-acylglycerol-3-phosphate O-acyltransferase | 1-tetradecanoyl-sn-glycerol 3-phosphate + Tetradecanoyl-CoA (n-C14:0CoA) → CoA + 1,2-ditetradecanoyl-sn-glycerol 3-phosphate | cytosol | - | g.242786.CDS.1804 | -
CDP-diacylglycerol synthetase (n-C14:0) | CTP + H+ + 1,2-ditetradecanoyl-sn-glycerol 3-phosphate → CDP-1,2-ditetradecanoylglycerol + Diphosphate | cytosol | 2.7.7.41 | g.242786.CDS.2359 | -
Phosphatidylserine syntase (n-C14:0) | CDP-1,2-ditetradecanoylglycerol + L-serine → CMP + H+ + phosphatidylserine (ditetradecanoyl, n-C14:0) | cytosol | - | g.242786.CDS.2427 | -
Phosphatidylserine decarboxylase (n-C14:0) | H+ + phosphatidylserine (ditetradecanoyl, n-C14:0) → CO2 + phosphatidylethanolamine (ditetradecanoyl, n-C14:0) | cytosol | - | g.242786.CDS.2345 | -
stearoyl-1-acylglycerol-3-phosphate O-acyltransferase | 1-octadecanoyl-sn-glycerol 3-phosphate + Stearoyl-CoA (n-C18:0CoA) → CoA + 1,2-dioctadecanoyl-sn-glycerol 3-phosphate | cytosol | - | g.242786.CDS.1804 | -
CDP-diacylglycerol synthetase (n-C18:0) | CTP + H+ + 1,2-dioctadecanoyl-sn-glycerol 3-phosphate → CDP-1,2-dioctadecanoylglycerol + Diphosphate | cytosol | 2.7.7.41 | g.242786.CDS.2359 | -
Phosphatidylglycerol synthase (n-C18:0) | CDP-1,2-dioctadecanoylglycerol + Glycerol 3-phosphate → CMP + H+ + Phosphatidylglycerophosphate (dioctadecanoyl, n-C18:0) | cytosol | 2.7.8.5 | unknown gene | -
phosphatidylglycerol phosphate phosphatase (n-C18:0) | H2O + Phosphatidylglycerophosphate (dioctadecanoyl, n-C18:0) → Phosphatidylglycerol (dioctadecanoyl, n-C18:0) + phosphate | cytosol | 3.1.3.27 | unknown gene | -
stearoyl-cardiolipin synthase | 2 Phosphatidylglycerol (dioctadecanoyl, n-C18:0) ⇌ cardiolipin (tetraoctadecanoyl, n-C18:0) + Glycerol | cytosol | - | unknown gene | -
anteisoheptadecanoyl-cardiolipin synthase | 2 Phosphatidylglycerol (14-methyl-hexadecanoyl, anteiso-C17) ⇌ cardiolipin (14-methyl-hexadecanoyl, anteiso-C17) + Glycerol | cytosol | - | unknown gene | -
isoheptadecanoyl-cardiolipin synthase | 2 Phosphatidylglycerol (15-methyl-hexadecanoyl, iso-C17) ⇌ cardiolipin (15-methyl-hexadecanoyl, iso-C17) + Glycerol | cytosol | - | unknown gene | -
Glycerol Kinase | ATP + Glycerol → ADP + Glycerol 3-phosphate + H+ | cytosol | 2.7.1.30 | g.242786.CDS.145 or g.242786.CDS.302 | -
glycerol-3-phosphate acyltransferase (C12:0) | Dodecanoyl-ACP (n-C12:0ACP) + Glycerol 3-phosphate → 1-acyl-sn-glycerol 3-phosphate(2-) + acyl carrier protein | cytosol | 2.3.1.15 | g.242786.CDS.2316 and g.242786.CDS.1981 | -
1-tetradecanoyl-sn-glycerol 3-phosphate O-acyltransferase (n-C12:0) | 1-acyl-sn-glycerol 3-phosphate(2-) + Dodecanoyl-ACP (n-C12:0ACP) → acyl carrier protein + 1,2-didodecanoyl-sn-glycerol 3-phosphate | cytosol | 2.3.1.51 | g.242786.CDS.1804 | -
CDP-diacylglycerol synthetase (n-C12:0) | CTP + H+ + 1,2-didodecanoyl-sn-glycerol 3-phosphate → CDP-1,2-didodecanoylglycerol + Diphosphate | cytosol | 2.7.7.41 | g.242786.CDS.2359 | -
Phosphatidylserine syntase (n-C12:0) | CDP-1,2-didodecanoylglycerol + L-serine → CMP + H+ + phosphatidylserine (didodecanoyl, n-C12:0) | cytosol | 2.7.8.8 | g.242786.CDS.2427 | -
Phosphatidylserine decarboxylase (n-C12:0) | H+ + phosphatidylserine (didodecanoyl, n-C12:0) → CO2 + phosphatidylethanolamine (didodecanoyl, n-C12:0) | cytosol | 4.1.1.65 | g.242786.CDS.2345 | -
glycerol-3-phosphate acyltransferase (C14:0) | Glycerol 3-phosphate + Myristoyl-ACP (n-C14:0ACP) → 1-tetradecanoyl-sn-glycerol 3-phosphate + acyl carrier protein | cytosol | 2.3.1.15 | g.242786.CDS.1981 and g.242786.CDS.2316 | -
1-tetradecanoyl-sn-glycerol 3-phosphate O-acyltransferase (n-C14:0) | 1-tetradecanoyl-sn-glycerol 3-phosphate + Myristoyl-ACP (n-C14:0ACP) → acyl carrier protein + 1,2-ditetradecanoyl-sn-glycerol 3-phosphate | cytosol | 2.3.1.51 | g.242786.CDS.1804 | -
glycerol-3-phosphate acyltransferase (C14:1) | Glycerol 3-phosphate + cis-tetradec-7-enoyl-[acyl-carrier protein] (n-C14:1) → 1-tetradec-7-enoyl-sn-glycerol 3-phosphate + acyl carrier protein | cytosol | 2.3.1.15 | g.242786.CDS.2316 and g.242786.CDS.1981 | -
1-tetradec-7-enoyl-sn-glycerol 3-phosphate O-acyltransferase (n-C14:1) | 1-tetradec-7-enoyl-sn-glycerol 3-phosphate + cis-tetradec-7-enoyl-[acyl-carrier protein] (n-C14:1) → acyl carrier protein + 1,2-ditetradec-7-enoyl-sn-glycerol 3-phosphate | cytosol | 2.3.1.51 | g.242786.CDS.1804 | -
CDP-diacylglycerol synthetase (n-C14:1) | CTP + H+ + 1,2-ditetradec-7-enoyl-sn-glycerol 3-phosphate → CDP-1,2-ditetradec-7-enoylglycerol + Diphosphate | cytosol | 2.7.7.41 | g.242786.CDS.2359 | -
Phosphatidylserine syntase (n-C14:1) | CDP-1,2-ditetradec-7-enoylglycerol + L-serine → CMP + H+ + phosphatidylserine (ditetradec-7-enoyl, n-C14:1) | cytosol | - | g.242786.CDS.2427 | -
Phosphatidylserine decarboxylase (n-C14:1) | H+ + phosphatidylserine (ditetradec-7-enoyl, n-C14:1) → CO2 + phosphatidylethanolamine (ditetradec-7-enoyl, n-C14:1) | cytosol | - | g.242786.CDS.2345 | -
glycerol-3-phosphate acyltransferase (C16:0) | Glycerol 3-phosphate + Palmitoyl-ACP (n-C16:0ACP) → 1-hexadecanoyl-sn-glycerol 3-phosphate + acyl carrier protein | cytosol | 2.3.1.15 | g.242786.CDS.2316 and g.242786.CDS.1981 | -
palmitoyl-1-acylglycerol-3-phosphate O-acyltransferase | 1-hexadecanoyl-sn-glycerol 3-phosphate + Palmitoyl-CoA (n-C16:0CoA) → CoA + 1,2-dihexadecanoyl-sn-glycerol 3-phosphate | cytosol | - | g.242786.CDS.1804 | -
CDP-diacylglycerol synthetase (n-C16:0) | CTP + H+ + 1,2-dihexadecanoyl-sn-glycerol 3-phosphate → CDP-1,2-dihexadecanoylglycerol + Diphosphate | cytosol | 2.7.7.41 | g.242786.CDS.2359 | -
Phosphatidylserine syntase (n-C16:0) | CDP-1,2-dihexadecanoylglycerol + L-serine → CMP + H+ + phosphatidylserine (dihexadecanoyl, n-C16:0) | cytosol | 2.7.8.8 | g.242786.CDS.2427 | -
Phosphatidylserine decarboxylase (n-C16:0) | H+ + phosphatidylserine (dihexadecanoyl, n-C16:0) → CO2 + phosphatidylethanolamine (dihexadecanoyl, n-C16:0) | cytosol | 4.1.1.65 | g.242786.CDS.2345 | -
1-hexadecanoyl-sn-glycerol 3-phosphate O-acyltransferase (n-C16:0) | 1-hexadecanoyl-sn-glycerol 3-phosphate + Palmitoyl-ACP (n-C16:0ACP) → acyl carrier protein + 1,2-dihexadecanoyl-sn-glycerol 3-phosphate | cytosol | 2.3.1.51 | g.242786.CDS.1804 | -
glycerol-3-phosphate acyltransferase (C16:1) | Glycerol 3-phosphate + cis-hexadec-9-enoyl-[acyl-carrier protein] (n-C16:1) → 1-hexadec-9-enoyl-sn-glycerol 3-phosphate + acyl carrier protein | cytosol | 2.3.1.15 | g.242786.CDS.2316 and g.242786.CDS.1981 | -
1-hexadec-7-enoyl-sn-glycerol 3-phosphate O-acyltransferase (n-C16:1) | 1-hexadec-9-enoyl-sn-glycerol 3-phosphate + cis-hexadec-9-enoyl-[acyl-carrier protein] (n-C16:1) → acyl carrier protein + 1,2-dihexadec-9-enoyl-sn-glycerol 3-phosphate | cytosol | 2.3.1.51 | g.242786.CDS.1804 | -
CDP-diacylglycerol synthetase (n-C16:1) | CTP + H+ + 1,2-dihexadec-9-enoyl-sn-glycerol 3-phosphate → CDP-1,2-dihexadec-9-enoylglycerol + Diphosphate | cytosol | 2.7.7.41 | g.242786.CDS.2359 | -
Phosphatidylserine syntase (n-C16:1) | CDP-1,2-dihexadec-9-enoylglycerol + L-serine → CMP + H+ + phosphatidylserine (dihexadec-9-enoyl, n-C16:1) | cytosol | 2.7.8.8 | g.242786.CDS.2427 | -
Phosphatidylserine decarboxylase (n-C16:1) | H+ + phosphatidylserine (dihexadec-9-enoyl, n-C16:1) → CO2 + phosphatidylethanolamine (dihexadec-9enoyl, n-C16:1) | cytosol | 4.1.1.65 | g.242786.CDS.2345 | -
glycerol-3-phosphate acyltransferase (C18:0) | Glycerol 3-phosphate + Octadecanoyl-ACP (n-C18:0ACP) → 1-octadecanoyl-sn-glycerol 3-phosphate + acyl carrier protein | cytosol | 2.3.1.15 | g.242786.CDS.2316 and g.242786.CDS.1981 | -
1-octadecanoyl-sn-glycerol 3-phosphate O-acyltransferase (n-C18:0) | 1-octadecanoyl-sn-glycerol 3-phosphate + Octadecanoyl-ACP (n-C18:0ACP) → acyl carrier protein + 1,2-dioctadecanoyl-sn-glycerol 3-phosphate | cytosol | 2.3.1.51 | g.242786.CDS.1804 | -
glycerol-3-phosphate acyltransferase (C18:1) | Glycerol 3-phosphate + cis-octadec-11-enoyl-[acyl-carrier protein] (n-C18:1) → 1-octadec-11-enoyl-sn-glycerol 3-phosphate + acyl carrier protein | cytosol | 2.3.1.15 | g.242786.CDS.1981 and g.242786.CDS.2316 | -
1-octadec-7-enoyl-sn-glycerol 3-phosphate O-acyltransferase (n-C18:1) | 1-octadec-11-enoyl-sn-glycerol 3-phosphate + cis-octadec-11-enoyl-[acyl-carrier protein] (n-C18:1) → acyl carrier protein + 1,2-dioctadec-11-enoyl-sn-glycerol 3-phosphate | cytosol | 2.3.1.51 | g.242786.CDS.1804 | -
CDP-diacylglycerol synthetase (n-C18:1) | CTP + H+ + 1,2-dioctadec-11-enoyl-sn-glycerol 3-phosphate → CDP-1,2-dioctadec-11-enoylglycerol + Diphosphate | cytosol | 2.7.7.41 | g.242786.CDS.2359 | -
Phosphatidylserine syntase (n-C18:1) | CDP-1,2-dioctadec-11-enoylglycerol + L-serine → CMP + H+ + phosphatidylserine (dioctadec-11-enoyl, n-C18:1) | cytosol | 2.7.8.8 | g.242786.CDS.2427 | -
Phosphatidylserine decarboxylase (n-C18:1) | H+ + phosphatidylserine (dioctadec-11-enoyl, n-C18:1) → CO2 + phosphatidylethanolamine (dioctadec-11-enoyl, n-C18:1) | cytosol | 4.1.1.65 | g.242786.CDS.2345 | -
anteisopentadecanoyl-glycerol-3-phosphate O-acyltransferase | fa4coa,Anteiso-C15:0 CoA Anteisopentadecanoyl-CoA + Glycerol 3-phosphate + H+ → 1-anteisopentadecanoyl-sn-glycerol 3-phosphate (12-methyl-tetradecanoyl, anteiso-C15) + CoA | cytosol | - | g.242786.CDS.2316 and g.242786.CDS.1981 | -
anteisopentadecanoyl-1-acylglycerol-3-phosphate O-acyltransferase | 1-anteisopentadecanoyl-sn-glycerol 3-phosphate (12-methyl-tetradecanoyl, anteiso-C15) + fa4coa,Anteiso-C15:0 CoA Anteisopentadecanoyl-CoA → CoA + H+ + 1,2-dianteisopentadecanoyl-sn-glycerol 3-phosphate (12-methyl-tetradecanoyl, anteiso-C15) | cytosol | - | g.242786.CDS.1804 | -
anteisopentadecanoyl-phosphatidate cytidylyltransferase | CTP + H+ + 1,2-dianteisopentadecanoyl-sn-glycerol 3-phosphate (12-methyl-tetradecanoyl, anteiso-C15) → CDP-1,2-dianteisopentadecanoylglycerol (12-methyl-tetradecanoyl, anteiso-C15) + Diphosphate | cytosol | - | g.242786.CDS.2359 | -
anteisopentadecanoyl-CDPdiacylglycerol-serine O-phosphatidyltransferase | CDP-1,2-dianteisopentadecanoylglycerol (12-methyl-tetradecanoyl, anteiso-C15) + L-serine → CMP + H+ + Phosphatidylserine (12-methyl-tetradecanoyl, anteiso-C15) | cytosol | - | g.242786.CDS.2427 | -
anteisopentadecanoyl-phosphatidylserine decarboxylase | H+ + Phosphatidylserine (12-methyl-tetradecanoyl, anteiso-C15) → CO2 + Phosphatidylethanolamine (12-methyl-tetradecanoyl, anteiso-C15) | cytosol | - | g.242786.CDS.2345 | -
anteisoheptadecanoyl-glycerol-3-phosphate O-acyltransferase | fa12coa,Anteiso-C17:0 CoA Anteisoheptadecanoyl-CoA + Glycerol 3-phosphate → 1-anteisoheptadecanoyl-sn-glycerol 3-phosphate (14-methyl-hexadecanoyl, anteiso-C17) + CoA | cytosol | - | g.242786.CDS.1981 and g.242786.CDS.2316 | -
anteisoheptadecanoyl-1-acylglycerol-3-phosphate O-acyltransferase | 1-anteisoheptadecanoyl-sn-glycerol 3-phosphate (14-methyl-hexadecanoyl, anteiso-C17) + fa12coa,Anteiso-C17:0 CoA Anteisoheptadecanoyl-CoA → CoA + 1,2-dianteisoheptadecanoyl-sn-glycerol 3-phosphate (14-methyl-hexadecanoyl, anteiso-C17) | cytosol | - | g.242786.CDS.1804 | -
anteisoheptadecanoyl-phosphatidate cytidylyltransferase | CTP + H+ + 1,2-dianteisoheptadecanoyl-sn-glycerol 3-phosphate (14-methyl-hexadecanoyl, anteiso-C17) → CDP-1,2-dianteisoheptadecanoylglycerol (14-methyl-hexadecanoyl, anteiso-C17) + Diphosphate | cytosol | - | g.242786.CDS.2359 | -
anteisoheptadecanoyl-CDPdiacylglycerolsn-glycerol-3-phosphate 3-phosphatidyltransferase | CDP-1,2-dianteisoheptadecanoylglycerol (14-methyl-hexadecanoyl, anteiso-C17) + Glycerol 3-phosphate → CMP + H+ + Phosphatidylglycerophosphate (14-methyl-hexadecanoyl, anteiso-C17) | cytosol | - | unknown gene | -
anteisoheptadecanoyl-Phosphatidylglycerophosphate phosphohydrolase | H2O + Phosphatidylglycerophosphate (14-methyl-hexadecanoyl, anteiso-C17) → Phosphatidylglycerol (14-methyl-hexadecanoyl, anteiso-C17) + phosphate | cytosol | - | unknown gene | -
anteisoheptadecanoyl-CDPdiacylglycerol-serine O-phosphatidyltransferase | CDP-1,2-dianteisoheptadecanoylglycerol (14-methyl-hexadecanoyl, anteiso-C17) + L-serine → CMP + H+ + Phosphatidylserine (14-methyl-hexadecanoyl, anteiso-C17) | cytosol | - | g.242786.CDS.2427 | -
anteisoheptadecanoyl-phosphatidylserine decarboxylase | H+ + Phosphatidylserine (14-methyl-hexadecanoyl, anteiso-C17) → CO2 + Phosphatidylethanolamine (14-methyl-hexadecanoyl, anteiso-C17) | cytosol | - | g.242786.CDS.2345 | -
isotetradecanoyl-glycerol-3-phosphate O-acyltransferase | Glycerol 3-phosphate + H+ + fa1coa,Iso-C14:0 CoA Isotetradecanoyl-CoA → 1-isotetradecanoyl-sn-glycerol 3-phosphate (12-methyl-tridecanoyl, iso-C14) + CoA | cytosol | - | g.242786.CDS.2316 and g.242786.CDS.1981 | -
isotetradecanoyl-1-acylglycerol-3-phosphate O-acyltransferase | 1-isotetradecanoyl-sn-glycerol 3-phosphate (12-methyl-tridecanoyl, iso-C14) + fa1coa,Iso-C14:0 CoA Isotetradecanoyl-CoA → CoA + H+ + 1,2-diisotetradecanoyl-sn-glycerol 3-phosphate (12-methyl-tridecanoyl, iso-C14) | cytosol | - | g.242786.CDS.1804 | -
isotetradecanoyl-phosphatidate cytidylyltransferase | CTP + H+ + 1,2-diisotetradecanoyl-sn-glycerol 3-phosphate (12-methyl-tridecanoyl, iso-C14) → CDP-1,2-diisotetradecanoylglycerol (12-methyl-tridecanoyl, iso-C14) + Diphosphate | cytosol | - | g.242786.CDS.2359 | -
isotetradecanoyl-CDPdiacylglycerol-serine O-phosphatidyltransferase | CDP-1,2-diisotetradecanoylglycerol (12-methyl-tridecanoyl, iso-C14) + L-serine → CMP + H+ + Phosphatidylserine (12-methyl-tridecanoyl, iso-C14) | cytosol | - | g.242786.CDS.2427 | -
isotetradecanoyl-phosphatidylserine decarboxylase | H+ + Phosphatidylserine (12-methyl-tridecanoyl, iso-C14) → CO2 + Phosphatidylethanolamine (12-methyl-tridecanoyl, iso-C14) | cytosol | - | g.242786.CDS.2345 | -
isopentadecanoyl-glycerol-3-phosphate O-acyltransferase | Glycerol 3-phosphate + H+ + fa3coa,Iso-C15:0 CoA Isopentadecanoyl-CoA → 1-isopentadecanoyl-sn-glycerol 3-phosphate (13-methyl-tetradecanoyl, iso-C15) + CoA | cytosol | - | g.242786.CDS.2316 and g.242786.CDS.1981 | -
isopentadecanoyl-1-acylglycerol-3-phosphate O-acyltransferase | 1-isopentadecanoyl-sn-glycerol 3-phosphate (13-methyl-tetradecanoyl, iso-C15) + fa3coa,Iso-C15:0 CoA Isopentadecanoyl-CoA → CoA + H+ + 1,2-diisopentadecanoyl-sn-glycerol 3-phosphate (13-methyl-tetradecanoyl, iso-C15) | cytosol | - | g.242786.CDS.1804 | -
isopentadecanoyl-phosphatidate cytidylyltransferase | CTP + H+ + 1,2-diisopentadecanoyl-sn-glycerol 3-phosphate (13-methyl-tetradecanoyl, iso-C15) → CDP-1,2-diisopentadecanoylglycerol (13-methyl-tetradecanoyl, iso-C15) + Diphosphate | cytosol | - | g.242786.CDS.2359 | -
isopentadecanoyl-CDPdiacylglycerol-serine O-phosphatidyltransferase | CDP-1,2-diisopentadecanoylglycerol (13-methyl-tetradecanoyl, iso-C15) + L-serine → CMP + H+ + Phosphatidylserine (13-methyl-tetradecanoyl, iso-C15) | cytosol | - | g.242786.CDS.2427 | -
isopentadecanoyl-phosphatidylserine decarboxylase | H+ + Phosphatidylserine (13-methyl-tetradecanoyl, iso-C15) → CO2 + Phosphatidylethanolamine (13-methyl-tetradecanoyl, iso-C15) | cytosol | - | g.242786.CDS.2345 | -
isohexadecanoyl-glycerol-3-phosphate O-acyltransferase | Glycerol 3-phosphate + H+ + fa6coa,Iso-C16:0 CoA Isohexadecanoyl-CoA → 1-isohexadecanoyl-sn-glycerol 3-phosphate (14-methyl-pentadecanoyl, iso-C16) + CoA | cytosol | - | g.242786.CDS.2316 and g.242786.CDS.1981 | -
isohexadecanoyl-1-acylglycerol-3-phosphate O-acyltransferase | 1-isohexadecanoyl-sn-glycerol 3-phosphate (14-methyl-pentadecanoyl, iso-C16) + fa6coa,Iso-C16:0 CoA Isohexadecanoyl-CoA → CoA + H+ + 1,2-diisohexadecanoyl-sn-glycerol 3-phosphate (14-methyl-pentadecanoyl, iso-C16) | cytosol | - | g.242786.CDS.1804 | -
isohexadecanoyl-phosphatidate cytidylyltransferase | CTP + H+ + 1,2-diisohexadecanoyl-sn-glycerol 3-phosphate (14-methyl-pentadecanoyl, iso-C16) → CDP-1,2-diisohexadecanoylglycerol (14-methyl-pentadecanoyl, iso-C16) + Diphosphate | cytosol | - | g.242786.CDS.2359 | -
isohexadecanoyl-CDPdiacylglycerol-serine O-phosphatidyltransferase | CDP-1,2-diisohexadecanoylglycerol (14-methyl-pentadecanoyl, iso-C16) + L-serine → CMP + H+ + Phosphatidylserine (14-methyl-pentadecanoyl, iso-C16) | cytosol | - | g.242786.CDS.2427 | -
isohexadecanoyl-phosphatidylserine decarboxylase | H+ + Phosphatidylserine (14-methyl-pentadecanoyl, iso-C16) → CO2 + Phosphatidylethanolamine (14-methyl-pentadecanoyl, iso-C16) | cytosol | - | g.242786.CDS.2345 | -
isoheptadecanoyl-glycerol-3-phosphate O-acyltransferase | Glycerol 3-phosphate + fa11coa, Iso-C17:0 CoA Isoheptadecanoyl-CoA → 1-isoheptadecanoyl-sn-glycerol 3-phosphate (15-methyl-hexadecanoyl, iso-C17) + CoA | cytosol | - | g.242786.CDS.1981 and g.242786.CDS.2316 | -
isoheptadecanoyl-1-acylglycerol-3-phosphate O-acyltransferase | 1-isoheptadecanoyl-sn-glycerol 3-phosphate (15-methyl-hexadecanoyl, iso-C17) + fa11coa, Iso-C17:0 CoA Isoheptadecanoyl-CoA → CoA + 1,2-diisoheptadecanoyl-sn-glycerol 3-phosphate (15-methyl-hexadecanoyl, iso-C17) | cytosol | - | g.242786.CDS.1804 | -
isoheptadecanoyl-phosphatidate cytidylyltransferase | CTP + H+ + 1,2-diisoheptadecanoyl-sn-glycerol 3-phosphate (15-methyl-hexadecanoyl, iso-C17) → CDP-1,2-diisoheptadecanoylglycerol (15-methyl-hexadecanoyl, iso-C17) + Diphosphate | cytosol | - | g.242786.CDS.2359 | -
isoheptadecanoyl-CDPdiacylglycerolsn-glycerol-3-phosphate 3-phosphatidyltransferase | CDP-1,2-diisoheptadecanoylglycerol (15-methyl-hexadecanoyl, iso-C17) + Glycerol 3-phosphate → CMP + H+ + Phosphatidylglycerophosphate (15-methyl-hexadecanoyl, iso-C17) | cytosol | - | unknown gene | -
isoheptadecanoyl-Phosphatidylglycerophosphate phosphohydrolase | H2O + Phosphatidylglycerophosphate (15-methyl-hexadecanoyl, iso-C17) → Phosphatidylglycerol (15-methyl-hexadecanoyl, iso-C17) + phosphate | cytosol | - | unknown gene | -
isoheptadecanoyl-CDPdiacylglycerol-serine O-phosphatidyltransferase | CDP-1,2-diisoheptadecanoylglycerol (15-methyl-hexadecanoyl, iso-C17) + L-serine → CMP + H+ + Phosphatidylserine (15-methyl-hexadecanoyl, iso-C17) | cytosol | - | g.242786.CDS.2427 | -
isoheptadecanoyl-phosphatidylserine decarboxylase | H+ + Phosphatidylserine (15-methyl-hexadecanoyl, iso-C17) → CO2 + Phosphatidylethanolamine (15-methyl-hexadecanoyl, iso-C17) | cytosol | - | g.242786.CDS.2345 | -
glycerol-3-phosphate cytidylyltransferase | CTP + Glycerol 3-phosphate + H+ → CDPglycerol + Diphosphate | cytosol | 2.7.7.39 | g.242786.CDS.258 or g.242786.CDS.73 | -
Glycerol-3-Phosphate Dehydrogenase (NAD) | Glycerol 3-phosphate + NAD+ ⇌ Dihydroxyacetone phosphate + H+ + NADH | cytosol | 1.1.1.8, 1.1.1.94 | g.242786.CDS.667 or g.242786.CDS.667 | -
glycerol-3-phosphate dehydrogenase (NADP) | Glycerol 3-phosphate + NADP+ ⇌ Dihydroxyacetone phosphate + H+ + NADPH | cytosol | 1.1.1.94 | g.242786.CDS.667 or g.242786.CDS.667 | -
glycerol-3-phosphate dehydrogenase (ubiquinone-8) | Glycerol 3-phosphate + Ubiquinone-8 → Dihydroxyacetone phosphate + Ubiquinol-8 | cytosol | - | g.242786.CDS.813 and g.242786.CDS.473 | -
glycerol-3-phosphate dehydrogenase (menaquinone-8) | Glycerol 3-phosphate + Menaquinone 8 → Dihydroxyacetone phosphate + Menaquinol 8 | cytosol | - | g.242786.CDS.473 and g.242786.CDS.813 | -
glycerol-3-phosphate dehydrogenase (demethylmenaquinone-8) | 2-Demethylmenaquinone 8 + Glycerol 3-phosphate → 2-Demethylmenaquinol 8 + Dihydroxyacetone phosphate | cytosol | 1.1.99.5 | g.242786.CDS.473 and g.242786.CDS.813 | -
glycerol 3 phosphate dehydrogenase FAD irreversible | FAD + Glycerol 3-phosphate → Dihydroxyacetone phosphate + FADH2 | cytosol | - | g.242786.CDS.813 or g.242786.CDS.473 | -
Phosphatidylserine syntase (n-C18:0) | CDP-1,2-dioctadecanoylglycerol + L-serine → CMP + H+ + phosphatidylserine (dioctadecanoyl, n-C18:0) | cytosol | 2.7.8.8 | g.242786.CDS.2427 | -
Phosphatidylserine decarboxylase (n-C18:0) | H+ + phosphatidylserine (dioctadecanoyl, n-C18:0) → CO2 + phosphatidylethanolamine (dioctadecanoyl, n-C18:0) | cytosol | 4.1.1.65 | g.242786.CDS.2345 | -
Glycerophosphodiester Phosphodiesterase (Glycerophosphocholine) | sn-Glycero-3-phosphocholine + H2O → Choline + Glycerol 3-phosphate + H+ | cytosol | 3.1.4.2, 3.1.4.46 | g.242786.CDS.406 | -
Glycerophosphodiester phosphodiesterase (Glycerophosphoethanolamine) | sn-Glycero-3-phosphoethanolamine + H2O → Ethanolamine + Glycerol 3-phosphate + H+ | cytosol | 3.1.4.2, 3.1.4.46 | g.242786.CDS.406 | -
Glycerophosphodiester phosphodiesterase (Glycerophosphoglycerol) | Glycerophosphoglycerol + H2O → Glycerol 3-phosphate + Glycerol + H+ | cytosol | 3.1.4.46 | g.242786.CDS.406 | -
Phosphoethanolamine Cytidyltransferase | CTP + O-phosphonatoethanaminium(1-) + H+ → CDP-ethanolamine(1-) + Diphosphate | cytosol | 2.7.7.14 | g.242786.CDS.2250 | -